One subsystem of GCA_023347275.1 (dienerlab/2026_strain_course), a genome-scale metabolic model of an organism or community that the file does not name: 9 reactions and 3 genes.

1. L-Aspartate:2-oxoglutarate aminotransferase, EC 2.6.1.1, 2.6.1.57, 2.6.1.27
   2-Oxoglutarate + L-Aspartate <=> L-Glutamate + Oxaloacetate  (cytosol)
   Genes: CP094468_1_1267 or CP094468_1_2334 or CP094468_1_872

2. L-Tryptophan:2-oxoglutarate aminotransferase, EC 2.6.1.1, 2.6.1.57, 2.6.1.27
   2-Oxoglutarate + L-Tryptophan <=> L-Glutamate + Indolepyruvate  (cytosol)
   Genes: CP094468_1_1267 or CP094468_1_2334 or CP094468_1_872

3. L-Phenylalanine:2-oxoglutarate aminotransferase, EC 2.6.1.1, 2.6.1.57, 2.6.1.27
   2-Oxoglutarate + L-Phenylalanine <=> L-Glutamate + Phenylpyruvate  (cytosol)
   Genes: CP094468_1_1267 or CP094468_1_2334 or CP094468_1_872

4. L-Tyrosine:2-oxoglutarate aminotransferase, EC 2.6.1.1, 2.6.1.57, 2.6.1.27
   2-Oxoglutarate + L-Tyrosine <=> L-Glutamate + p-hydroxyphenylpyruvate  (cytosol)
   Genes: CP094468_1_1267 or CP094468_1_2334 or CP094468_1_872

5. L-Cysteine:2-oxoglutarate aminotransferase, EC 2.6.1.1, 2.6.1.57, 2.6.1.27
   2-Oxoglutarate + L-Cysteine <=> L-Glutamate + Mercaptopyruvate  (cytosol)
   Genes: CP094468_1_1267 or CP094468_1_2334 or CP094468_1_872

6. L-Cysteate:2-oxoglutarate aminotransferase, EC 2.6.1.1, 2.6.1.57, 2.6.1.27
   2-Oxoglutarate + L-Cysteate <=> L-Glutamate + 3-Sulfopyruvate  (cytosol)
   Genes: CP094468_1_1267 or CP094468_1_2334 or CP094468_1_872

7. 3-Sulfino-L-alanine:2-oxoglutarate aminotransferase, EC 2.6.1.1, 2.6.1.57, 2.6.1.27
   2-Oxoglutarate + 3-Sulfinoalanine <=> L-Glutamate + 3-Sulfinopyruvate  (cytosol)
   Genes: CP094468_1_1267 or CP094468_1_2334 or CP094468_1_872

8. 5-Hydroxy-L-tryptophan:2-oxoglutarate aminotransferase, EC 2.6.1.1, 2.6.1.57, 2.6.1.27
   2-Oxoglutarate + 5-Hydroxy-L-tryptophan <=> L-Glutamate + 5-Hydroxyindolepyruvate  (cytosol)
   Genes: CP094468_1_1267 or CP094468_1_2334 or CP094468_1_872

9. L-erythro-4-Hydroxyglutamate:2-oxoglutarate aminotransferase, EC 2.6.1.1, 2.6.1.57, 2.6.1.27
   2-Oxoglutarate + (2S,4R)-2-amino-4-hydroxypentanedioate <=> L-Glutamate + (2R)-2-hydroxy-4-oxopentanedioate  (cytosol)
   Genes: CP094468_1_1267 or CP094468_1_2334 or CP094468_1_872

Genes: CP094468_1_1267, CP094468_1_2334, CP094468_1_872

Subsystem: indole-3-acetate biosynthesis VI (bacteria)